Pathway: Biosynthesis of amino acids - Congregibacter brevis
KEGG pathway cbrv01230
Organism: Congregibacter brevis (Prokaryotes > Bacteria > other Gammaproteobacteria > Congregibacter)
The steps and any description are KEGG's general ones. This genome's genes are matched to them by orthology.
Only part of this genome's gene assignments is listed here.
Class: Pathway map

## Valine/isoleucine biosynthesis, pyruvate => valine / 2-oxobutanoate => isoleucine (module M00019, complete in this genome)
(1) Pyruvate => (S)-2-Acetolactate. (S)-2-Acetolactate + CO2 <=> 2 Pyruvate (R00226, EC 2.2.1.6). Catalysed by acetolactate synthase I/II/III large subunit: R0137_12895, R0137_14680; acetolactate synthase I/III small subunit: ilvN (R0137_14675).
(2) (S)-2-Acetolactate <=> 3-Hydroxy-3-methyl-2-oxobutanoic acid (R05071, EC 1.1.1.86). Catalysed by ketol-acid reductoisomerase: ilvC (R0137_14670).
(3) 3-Hydroxy-3-methyl-2-oxobutanoic acid => (R)-2,3-Dihydroxy-3-methylbutanoate. (R)-2,3-Dihydroxy-3-methylbutanoate + NADP+ <=> 3-Hydroxy-3-methyl-2-oxobutanoic acid + NADPH + H+ (R04440, EC 1.1.1.86). Catalysed by ketol-acid reductoisomerase: ilvC.
- Alternative to steps 2-3: (S)-2-Acetolactate => (R)-2,3-Dihydroxy-3-methylbutanoate. (R)-2,3-Dihydroxy-3-methylbutanoate + NADP+ <=> (S)-2-Acetolactate + NADPH + H+ (R04439, EC 1.1.1.86). Catalysed by ketol-acid reductoisomerase: ilvC.
(4) (R)-2,3-Dihydroxy-3-methylbutanoate => 3-Methyl-2-oxobutanoic acid. (R)-2,3-Dihydroxy-3-methylbutanoate <=> 3-Methyl-2-oxobutanoic acid + H2O (R04441, EC 4.2.1.9). Catalysed by dihydroxy-acid dehydratase: ilvD (R0137_09925).
(5) 3-Methyl-2-oxobutanoic acid <=> L-Valine. L-Valine + 2-Oxoglutarate <=> 3-Methyl-2-oxobutanoic acid + L-Glutamate (R01214, EC 2.6.1.42). Catalysed by branched-chain amino acid aminotransferase: R0137_02125.
(6) New starting compound: 2-Oxobutanoate => (S)-2-Aceto-2-hydroxybutanoate. Pyruvate + 2-Oxobutanoate <=> (S)-2-Aceto-2-hydroxybutanoate + CO2 (R08648, EC 2.2.1.6). Catalysed by acetolactate synthase I/II/III large subunit: R0137_12895, R0137_14680; acetolactate synthase I/III small subunit: ilvN.
(7) (S)-2-Aceto-2-hydroxybutanoate <=> (R)-3-Hydroxy-3-methyl-2-oxopentanoate (R05069, EC 1.1.1.86). Catalysed by ketol-acid reductoisomerase: ilvC.
(8) (R)-3-Hydroxy-3-methyl-2-oxopentanoate => (R)-2,3-Dihydroxy-3-methylpentanoate. (R)-2,3-Dihydroxy-3-methylpentanoate + NADP+ <=> (R)-3-Hydroxy-3-methyl-2-oxopentanoate + NADPH + H+ (R05068, EC 1.1.1.86). Catalysed by ketol-acid reductoisomerase: ilvC.
(9) (R)-2,3-Dihydroxy-3-methylpentanoate => (S)-3-Methyl-2-oxopentanoic acid. (R)-2,3-Dihydroxy-3-methylpentanoate <=> (S)-3-Methyl-2-oxopentanoic acid + H2O (R05070, EC 4.2.1.9). Catalysed by dihydroxy-acid dehydratase: ilvD.
(10) (S)-3-Methyl-2-oxopentanoic acid <=> L-Isoleucine. L-Isoleucine + 2-Oxoglutarate <=> (S)-3-Methyl-2-oxopentanoic acid + L-Glutamate (R02199, EC 2.6.1.42). Catalysed by branched-chain amino acid aminotransferase: R0137_02125.

## Lysine biosynthesis, succinyl-DAP pathway, aspartate => lysine (module M00016, complete in this genome)
(1) L-Aspartate => 4-Phospho-L-aspartate. Reaction R00480.
(2) 4-Phospho-L-aspartate => L-Aspartate 4-semialdehyde. Reaction R02291.
(3) L-Aspartate 4-semialdehyde => (2S,4S)-4-Hydroxy-2,3,4,5-tetrahydrodipicolinate. L-Aspartate 4-semialdehyde + Pyruvate <=> (2S,4S)-4-Hydroxy-2,3,4,5-tetrahydrodipicolinate + H2O (R10147, EC 4.3.3.7). Catalysed by 4-hydroxy-tetrahydrodipicolinate synthase: dapA (R0137_14215).
(4) (2S,4S)-4-Hydroxy-2,3,4,5-tetrahydrodipicolinate => 2,3,4,5-Tetrahydrodipicolinate. 2,3,4,5-Tetrahydrodipicolinate + NAD+ + H2O <=> (2S,4S)-4-Hydroxy-2,3,4,5-tetrahydrodipicolinate + NADH + H+ (R04198, EC 1.17.1.8). Catalysed by 4-hydroxy-tetrahydrodipicolinate reductase: dapB (R0137_15120). Alternatively: 2,3,4,5-Tetrahydrodipicolinate + NADP+ + H2O <=> (2S,4S)-4-Hydroxy-2,3,4,5-tetrahydrodipicolinate + NADPH + H+ (R04199, EC 1.17.1.8). Catalysed by 4-hydroxy-tetrahydrodipicolinate reductase: dapB.
(5) 2,3,4,5-Tetrahydrodipicolinate => N-Succinyl-2-L-amino-6-oxoheptanedioate. Succinyl-CoA + 2,3,4,5-Tetrahydrodipicolinate + H2O <=> CoA + N-Succinyl-2-L-amino-6-oxoheptanedioate (R04365, EC 2.3.1.117). Catalysed by 2,3,4,5-tetrahydropyridine-2,6-dicarboxylate N-succinyltransferase: dapD (R0137_14180).
(6) N-Succinyl-2-L-amino-6-oxoheptanedioate => N-Succinyl-LL-2,6-diaminoheptanedioate. N-Succinyl-LL-2,6-diaminoheptanedioate + 2-Oxoglutarate <=> N-Succinyl-2-L-amino-6-oxoheptanedioate + L-Glutamate (R04475, EC 2.6.1.17). Catalysed by N-succinyldiaminopimelate aminotransferase: dapC (R0137_14165).
(7) N-Succinyl-LL-2,6-diaminoheptanedioate => LL-2,6-Diaminoheptanedioate. N-Succinyl-LL-2,6-diaminoheptanedioate + H2O <=> Succinate + LL-2,6-Diaminoheptanedioate (R02734, EC 3.5.1.18). Catalysed by succinyl-diaminopimelate desuccinylase: dapE (R0137_14185).
(8) LL-2,6-Diaminoheptanedioate <=> meso-2,6-Diaminoheptanedioate (R02735, EC 5.1.1.7). Catalysed by diaminopimelate epimerase: dapF (R0137_04630).
(9) meso-2,6-Diaminoheptanedioate => L-Lysine. meso-2,6-Diaminoheptanedioate <=> L-Lysine + CO2 (R00451, EC 4.1.1.20). Catalysed by diaminopimelate decarboxylase: lysA (R0137_04635).

## Shikimate pathway, phosphoenolpyruvate + erythrose-4P => chorismate (module M00022, complete in this genome)
(1) Phosphoenolpyruvate + D-Erythrose 4-phosphate => 2-Dehydro-3-deoxy-D-arabino-heptonate 7-phosphate. Phosphoenolpyruvate + D-Erythrose 4-phosphate + H2O <=> 2-Dehydro-3-deoxy-D-arabino-heptonate 7-phosphate + Orthophosphate (R01826, EC 2.5.1.54). Catalysed by 3-deoxy-7-phosphoheptulonate synthase: R0137_03305, R0137_13155.
(2) 2-Dehydro-3-deoxy-D-arabino-heptonate 7-phosphate => 3-Dehydroquinate. 2-Dehydro-3-deoxy-D-arabino-heptonate 7-phosphate <=> 3-Dehydroquinate + Orthophosphate (R03083, EC 4.2.3.4). Catalysed by 3-dehydroquinate synthase: aroB (R0137_01485).
(3) 3-Dehydroquinate => 3-Dehydroshikimate. 3-Dehydroquinate <=> 3-Dehydroshikimate + H2O (R03084, EC 4.2.1.10). Catalysed by 3-dehydroquinate dehydratase II: aroQ (R0137_16915).
(4) 3-Dehydroshikimate => Shikimate. Shikimate + NADP+ <=> 3-Dehydroshikimate + NADPH + H+ (R02413, EC 1.1.1.25). Catalysed by shikimate dehydrogenase: aroE (R0137_02335).
(5) Shikimate => Shikimate 3-phosphate. Reaction R02412.
(6) Shikimate 3-phosphate => 5-O-(1-Carboxyvinyl)-3-phosphoshikimate. Phosphoenolpyruvate + Shikimate 3-phosphate <=> Orthophosphate + 5-O-(1-Carboxyvinyl)-3-phosphoshikimate (R03460, EC 2.5.1.19). Catalysed by 3-phosphoshikimate 1-carboxyvinyltransferase: aroA (R0137_07765).
(7) 5-O-(1-Carboxyvinyl)-3-phosphoshikimate => Chorismate. 5-O-(1-Carboxyvinyl)-3-phosphoshikimate <=> Chorismate + Orthophosphate (R01714, EC 4.2.3.5). Catalysed by chorismate synthase: aroC (R0137_12260).

## Histidine biosynthesis, PRPP => histidine (module M00026, complete in this genome)
(1) 5-Phospho-alpha-D-ribose 1-diphosphate => 1-(5-Phospho-D-ribosyl)-ATP. 1-(5-Phospho-D-ribosyl)-ATP + Diphosphate <=> ATP + 5-Phospho-alpha-D-ribose 1-diphosphate (R01071, EC 2.4.2.17). Catalysed by ATP phosphoribosyltransferase: hisG (R0137_07200).
(2) 1-(5-Phospho-D-ribosyl)-ATP => Phosphoribosyl-AMP. 1-(5-Phospho-D-ribosyl)-ATP + H2O <=> Phosphoribosyl-AMP + Diphosphate (R04035, EC 3.6.1.31). Catalysed by phosphoribosyl-ATP pyrophosphohydrolase: R0137_01595.
(3) Phosphoribosyl-AMP => 5-(5-Phospho-D-ribosylaminoformimino)-1-(5-phosphoribosyl)-imidazole-4-carboxamide. Phosphoribosyl-AMP + H2O <=> 5-(5-Phospho-D-ribosylaminoformimino)-1-(5-phosphoribosyl)-imidazole-4-carboxamide (R04037, EC 3.5.4.19). Catalysed by phosphoribosyl-AMP cyclohydrolase: hisI (R0137_01590).
(4) 5-(5-Phospho-D-ribosylaminoformimino)-1-(5-phosphoribosyl)-imidazole-4-carboxamide <=> N-(5'-Phospho-D-1'-ribulosylformimino)-5-amino-1-(5''-phospho-D-ribosyl)-4-imidazolecarboxamide (R04640, EC 5.3.1.16). Catalysed by phosphoribosylformimino-5-aminoimidazole carboxamide ribotide isomerase: hisA (R0137_01820).
(5) N-(5'-Phospho-D-1'-ribulosylformimino)-5-amino-1-(5''-phospho-D-ribosyl)-4-imidazolecarboxamide => D-erythro-1-(Imidazol-4-yl)glycerol 3-phosphate. N-(5'-Phospho-D-1'-ribulosylformimino)-5-amino-1-(5''-phospho-D-ribosyl)-4-imidazolecarboxamide + L-Glutamine <=> D-erythro-1-(Imidazol-4-yl)glycerol 3-phosphate + 1-(5'-Phosphoribosyl)-5-amino-4-imidazolecarboxamide + L-Glutamate (R04558, EC 4.3.2.10). Catalysed by imidazole glycerol-phosphate synthase subunit HisF: hisF (R0137_01815); imidazole glycerol-phosphate synthase subunit HisH: hisH (R0137_01825).
(6) D-erythro-1-(Imidazol-4-yl)glycerol 3-phosphate => 3-(Imidazol-4-yl)-2-oxopropyl phosphate. D-erythro-1-(Imidazol-4-yl)glycerol 3-phosphate <=> 3-(Imidazol-4-yl)-2-oxopropyl phosphate + H2O (R03457, EC 4.2.1.19). Catalysed by imidazoleglycerol-phosphate dehydratase: hisB (R0137_01830).
(7) 3-(Imidazol-4-yl)-2-oxopropyl phosphate => L-Histidinol phosphate. Reaction R03243.
(8) L-Histidinol phosphate => L-Histidinol. Reaction R03013.
(9) L-Histidinol => L-Histidinal. L-Histidinol + NAD+ <=> L-Histidinal + NADH + H+ (R03012, EC 1.1.1.23). Catalysed by histidinol dehydrogenase: hisD (R0137_07205).
(10) L-Histidinal => L-Histidine. L-Histidinal + H2O + NAD+ <=> L-Histidine + NADH + H+ (R01163, EC 1.1.1.23). Catalysed by histidinol dehydrogenase: hisD.

## Pentose phosphate pathway, non-oxidative phase, fructose-6P => ribose-5P (module M00007, complete in this genome)
(1) D-Fructose 6-phosphate + D-Glyceraldehyde 3-phosphate <=> D-Erythrose 4-phosphate + D-Xylulose 5-phosphate (R01067, EC 2.2.1.1). Catalysed by transketolase: tkt (R0137_02910).
(2) D-Erythrose 4-phosphate + D-Fructose 6-phosphate <=> Sedoheptulose 7-phosphate + D-Glyceraldehyde 3-phosphate. Sedoheptulose 7-phosphate + D-Glyceraldehyde 3-phosphate <=> D-Erythrose 4-phosphate + D-Fructose 6-phosphate (R08575, EC 2.2.1.2). Catalysed by transaldolase: tal (R0137_09635).
(3) Sedoheptulose 7-phosphate + D-Glyceraldehyde 3-phosphate <=> D-Ribose 5-phosphate + D-Xylulose 5-phosphate (R01641, EC 2.2.1.1). Catalysed by transketolase: tkt.
(4) D-Xylulose 5-phosphate <=> D-Ribulose 5-phosphate. D-Ribulose 5-phosphate <=> D-Xylulose 5-phosphate (R01529, EC 5.1.3.1). Catalysed by ribulose-phosphate 3-epimerase: rpe (R0137_16990).
(5) D-Ribulose 5-phosphate <=> D-Ribose 5-phosphate. D-Ribose 5-phosphate <=> D-Ribulose 5-phosphate (R01056, EC 5.3.1.6). Catalysed by ribose 5-phosphate isomerase A: rpiA (R0137_02975).

## Tryptophan biosynthesis, chorismate => tryptophan (module M00023, complete in this genome)
(1) Chorismate => Anthranilate. Chorismate + Ammonia <=> Anthranilate + Pyruvate + H2O (R00985, EC 4.1.3.27). Catalysed by anthranilate synthase component I: trpE (R0137_16985). Alternatively: Chorismate + L-Glutamine <=> Anthranilate + Pyruvate + L-Glutamate (R00986, EC 4.1.3.27). Catalysed by anthranilate synthase component I: trpE.
(2) Anthranilate => N-(5-Phospho-D-ribosyl)anthranilate. Reaction R01073.
(3) N-(5-Phospho-D-ribosyl)anthranilate => 1-(2-Carboxyphenylamino)-1-deoxy-D-ribulose 5-phosphate. Reaction R03509.
(4) 1-(2-Carboxyphenylamino)-1-deoxy-D-ribulose 5-phosphate => Indoleglycerol phosphate. 1-(2-Carboxyphenylamino)-1-deoxy-D-ribulose 5-phosphate <=> Indoleglycerol phosphate + CO2 + H2O (R03508, EC 4.1.1.48). Catalysed by indole-3-glycerol phosphate synthase: trpC (R0137_16970).
(5) Indoleglycerol phosphate => L-Tryptophan. L-Serine + Indoleglycerol phosphate <=> L-Tryptophan + D-Glyceraldehyde 3-phosphate + H2O (R02722, EC 4.2.1.20). Catalysed by tryptophan synthase alpha chain: trpA (R0137_10540).

## Glycolysis, core module involving three-carbon compounds (module M00002, complete in this genome)
(1) Glycerone phosphate <=> D-Glyceraldehyde 3-phosphate. D-Glyceraldehyde 3-phosphate <=> Glycerone phosphate (R01015, EC 5.3.1.1). Catalysed by triosephosphate isomerase (TIM): tpiA (R0137_05570).
(2) D-Glyceraldehyde 3-phosphate <=> 3-Phospho-D-glyceroyl phosphate. Reaction R01061 or R01063.
(3) 3-Phospho-D-glyceroyl phosphate <=> 3-Phospho-D-glycerate. Reaction R01512.
(4) 3-Phospho-D-glycerate <=> 2-Phospho-D-glycerate. 2-Phospho-D-glycerate <=> 3-Phospho-D-glycerate (R01518, EC 5.4.2.12). Catalysed by 2,3-bisphosphoglycerate-independent phosphoglycerate mutase: gpmI (R0137_01795).
(5) 2-Phospho-D-glycerate <=> Phosphoenolpyruvate. 2-Phospho-D-glycerate <=> Phosphoenolpyruvate + H2O (R00658, EC 4.2.1.11). Catalysed by enolase 1/2/3: eno (R0137_08940).
(6) Phosphoenolpyruvate => Pyruvate. ATP + Pyruvate <=> ADP + Phosphoenolpyruvate (R00200, EC 2.7.1.40). Catalysed by pyruvate kinase: pyk (R0137_03125).

## Serine biosynthesis, glycerate-3P => serine (module M00020, complete in this genome)
(1) 3-Phospho-D-glycerate <=> 3-Phosphonooxypyruvate. 3-Phospho-D-glycerate + NAD+ <=> 3-Phosphonooxypyruvate + NADH + H+ (R01513, EC 1.1.1.95). Catalysed by D-3-phosphoglycerate dehydrogenase / 2-oxoglutarate reductase: R0137_00660.
(2) 3-Phosphonooxypyruvate <=> O-Phospho-L-serine. O-Phospho-L-serine + 2-Oxoglutarate <=> 3-Phosphonooxypyruvate + L-Glutamate (R04173, EC 2.6.1.52). Catalysed by phosphoserine aminotransferase: serC (R0137_07750).
(3) O-Phospho-L-serine => L-Serine. O-Phospho-L-serine + H2O <=> L-Serine + Orthophosphate (R00582, EC 3.1.3.3). Catalysed by phosphoserine phosphatase: serB (R0137_01720).

## Ornithine biosynthesis, glutamate => ornithine (module M00028, complete in this genome)
(1) L-Glutamate => N-Acetyl-L-glutamate. Acetyl-CoA + L-Glutamate <=> CoA + N-Acetyl-L-glutamate (R00259, EC 2.3.1.1). Catalysed by amino-acid N-acetyltransferase: argA (R0137_02150).
(2) N-Acetyl-L-glutamate => N-Acetyl-L-glutamate 5-phosphate. ATP + N-Acetyl-L-glutamate <=> ADP + N-Acetyl-L-glutamate 5-phosphate (R02649, EC 2.7.2.8). Catalysed by acetylglutamate kinase: argB (R0137_02735).
(3) N-Acetyl-L-glutamate 5-phosphate => N-Acetyl-L-glutamate 5-semialdehyde. N-Acetyl-L-glutamate 5-semialdehyde + Orthophosphate + NADP+ <=> N-Acetyl-L-glutamate 5-phosphate + NADPH + H+ (R03443, EC 1.2.1.38). Catalysed by N-acetyl-gamma-glutamyl-phosphate reductase: argC (R0137_16835).
(4) N-Acetyl-L-glutamate 5-semialdehyde => N-Acetylornithine. Reaction R02283.
(5) N-Acetylornithine => L-Ornithine. Reaction R00669 or R02282.

## Arginine biosynthesis, ornithine => arginine (module M00844, complete in this genome)
(1) Carbamoyl phosphate + L-Ornithine => L-Citrulline. Carbamoyl phosphate + L-Ornithine <=> Orthophosphate + L-Citrulline (R01398, EC 2.1.3.3). Catalysed by ornithine carbamoyltransferase: argF (R0137_04975).
(2) L-Citrulline + L-Aspartate => N-(L-Arginino)succinate. ATP + L-Citrulline + L-Aspartate <=> AMP + Diphosphate + N-(L-Arginino)succinate (R01954, EC 6.3.4.5). Catalysed by argininosuccinate synthase: R0137_05730.
(3) N-(L-Arginino)succinate => L-Arginine + Fumarate. N-(L-Arginino)succinate <=> Fumarate + L-Arginine (R01086, EC 4.3.2.1). Catalysed by argininosuccinate lyase: argH (R0137_04640).

## Cysteine biosynthesis, serine => cysteine (module M00021, complete in this genome)
(1) L-Serine => O-Acetyl-L-serine. L-Serine + Acetyl-CoA <=> O-Acetyl-L-serine + CoA (R00586, EC 2.3.1.30). Catalysed by serine O-acetyltransferase: cysE (R0137_01465).
(2) O-Acetyl-L-serine + Hydrogen sulfide => L-Cysteine. O-Acetyl-L-serine + Hydrogen sulfide <=> L-Cysteine + Acetate (R00897, EC 2.5.1.47). Catalysed by cysteine synthase: cysK (R0137_00930).

## Citrate cycle, first carbon oxidation, oxaloacetate => 2-oxoglutarate (module M00010, complete in this genome)
(1) Oxaloacetate + Acetyl-CoA => Citrate. Citrate + CoA <=> Acetyl-CoA + H2O + Oxaloacetate (R00351, EC 2.3.3.1). Catalysed by citrate synthase: gltA (R0137_12330).
(2) Citrate => Isocitrate. Citrate <=> cis-Aconitate + H2O (R01325, EC 4.2.1.3). Catalysed by aconitate hydratase 2 / 2-methylisocitrate dehydratase: acnB (R0137_10595). Then: Isocitrate <=> cis-Aconitate + H2O (R01900, EC 4.2.1.3). Catalysed by aconitate hydratase 2 / 2-methylisocitrate dehydratase: acnB. Alternatively: Citrate <=> Isocitrate (R01324, EC 4.2.1.3). Catalysed by aconitate hydratase 2 / 2-methylisocitrate dehydratase: acnB.
(3) Isocitrate => 2-Oxoglutarate. Reaction R01899 then R00268 or R00267 or R00709.

## Proline biosynthesis, glutamate => proline (module M00015, complete in this genome)
(1) L-Glutamate => L-Glutamyl 5-phosphate. ATP + L-Glutamate <=> ADP + L-Glutamyl 5-phosphate (R00239, EC 2.7.2.11). Catalysed by glutamate 5-kinase: proB (R0137_15760).
(2) L-Glutamyl 5-phosphate => L-Glutamate 5-semialdehyde. Reaction R03313.
(3) L-Glutamate 5-semialdehyde => (S)-1-Pyrroline-5-carboxylate. L-Glutamate 5-semialdehyde <=> (S)-1-Pyrroline-5-carboxylate + H2O (R03314). Non-enzymatic.
(4) (S)-1-Pyrroline-5-carboxylate => L-Proline. L-Proline + NADP+ <=> (S)-1-Pyrroline-5-carboxylate + NADPH + H+ (R01251, EC 1.5.1.2). Catalysed by pyrroline-5-carboxylate reductase: proC (R0137_02845).

## Isoleucine biosynthesis, pyruvate => 2-oxobutanoate (module M00535, partly present)
(1) Pyruvate => (R)-2-Methylmalate. Reaction R07399.
(2) (R)-2-Methylmalate => 2-Methylmaleate. (R)-2-Methylmalate <=> 2-Methylmaleate + H2O (R03896, EC 4.2.1.35). Catalysed by 3-isopropylmalate/(R)-2-methylmalate dehydratase large subunit: leuC (R0137_10500); 3-isopropylmalate/(R)-2-methylmalate dehydratase small subunit: leuD (R0137_10505).
(3) 2-Methylmaleate => D-erythro-3-Methylmalate. 2-Methylmaleate + H2O <=> D-erythro-3-Methylmalate (R03898, EC 4.2.1.35). Catalysed by 3-isopropylmalate/(R)-2-methylmalate dehydratase large subunit: leuC; 3-isopropylmalate/(R)-2-methylmalate dehydratase small subunit: leuD.
(4) D-erythro-3-Methylmalate => 2-Oxobutanoate. 2-Oxobutanoate + CO2 + NADH + H+ <=> D-erythro-3-Methylmalate + NAD+ (R00994, EC 1.1.1.85). Catalysed by 3-isopropylmalate dehydrogenase: leuB (R0137_10510).

## Further reactions
- L-Cystathionine => L-Homocysteine. L-Cystathionine + H2O <=> L-Homocysteine + Ammonia + Pyruvate (R01286, EC 4.4.1.13). Catalysed by cysteine-S-conjugate beta-lyase: metC (R0137_08735).
- L-Homocysteine => L-Methionine. 5-Methyltetrahydrofolate + L-Homocysteine <=> Tetrahydrofolate + L-Methionine (R00946, EC 2.1.1.13). Catalysed by 5-methyltetrahydrofolate--homocysteine methyltransferase: metH (R0137_11480).
- L-Threonine => 2-Oxobutanoate. L-Threonine <=> 2-Oxobutanoate + Ammonia (R00996, EC 4.3.1.19). Catalysed by threonine dehydratase: ilvA (R0137_02980).
- L-Methionine => S-Adenosyl-L-methionine. Orthophosphate + Diphosphate + S-Adenosyl-L-methionine <=> ATP + L-Methionine + H2O (R00177, EC 2.5.1.6). Catalysed by S-adenosylmethionine synthetase: metK (R0137_02900).
- O-Phospho-L-homoserine => L-Threonine. O-Phospho-L-homoserine + H2O <=> L-Threonine + Orthophosphate (R01466, EC 4.2.3.1). Catalysed by threonine synthase: thrC (R0137_13515).
- D-Fructose 1,6-bisphosphate <=> D-Glyceraldehyde 3-phosphate. D-Fructose 1,6-bisphosphate <=> Glycerone phosphate + D-Glyceraldehyde 3-phosphate (R01068, EC 4.1.2.13). Catalysed by fructose-bisphosphate aldolase, class II: fba (R0137_02925).
- Chorismate <=> Prephenate (R01715, EC 5.4.99.5). Catalysed by chorismate mutase / prephenate dehydratase: pheA (R0137_07755).
- Prephenate => Phenylpyruvate. Prephenate <=> Phenylpyruvate + H2O + CO2 (R01373, EC 4.2.1.51). Catalysed by chorismate mutase / prephenate dehydratase: pheA.
- L-Arogenate => L-Phenylalanine. L-Arogenate <=> L-Phenylalanine + H2O + CO2 (R00691, EC 4.2.1.51). Catalysed by chorismate mutase / prephenate dehydratase: pheA.
- 3-Methyl-2-oxobutanoic acid => alpha-Isopropylmalate. alpha-Isopropylmalate + CoA <=> Acetyl-CoA + 3-Methyl-2-oxobutanoic acid + H2O (R01213, EC 2.3.3.13). Catalysed by 2-isopropylmalate synthase: leuA (R0137_02170).
- alpha-Isopropylmalate => (2R,3S)-3-Isopropylmalate. (2R,3S)-3-Isopropylmalate <=> alpha-Isopropylmalate (R10170, EC 4.2.1.33). Catalysed by 3-isopropylmalate/(R)-2-methylmalate dehydratase large subunit: leuC; 3-isopropylmalate/(R)-2-methylmalate dehydratase small subunit: leuD.
- (2R,3S)-3-Isopropylmalate => 4-Methyl-2-oxopentanoate. (2R,3S)-3-Isopropylmalate + NAD+ <=> 4-Methyl-2-oxopentanoate + CO2 + NADH + H+ (R10052, EC 1.1.1.85). Catalysed by 3-isopropylmalate dehydrogenase: leuB.
- L-Aspartate => L-Asparagine. ATP + L-Aspartate + L-Glutamine + H2O <=> AMP + Diphosphate + L-Asparagine + L-Glutamate (R00578, EC 6.3.5.4). Catalysed by asparagine synthase (glutamine-hydrolysing): asnB (R0137_06905).
- L-Glutamine => L-Glutamate. 2 L-Glutamate + NADP+ <=> L-Glutamine + 2-Oxoglutarate + NADPH + H+ (R00114, EC 1.4.1.13). Catalysed by glutamate synthase (NADPH) large chain: gltB (R0137_01480).
- L-Threonine <=> Glycine. L-Threonine <=> Glycine + Acetaldehyde (R00751, EC 4.1.2.48). Catalysed by threonine aldolase: ltaE (R0137_07880).
- Glycine <=> L-Serine. 5,10-Methylenetetrahydrofolate + Glycine + H2O <=> Tetrahydrofolate + L-Serine (R00945, EC 2.1.2.1). Catalysed by glycine hydroxymethyltransferase: glyA (R0137_16310).
- L-Serine => Pyruvate. L-Serine <=> Pyruvate + Ammonia (R00220, EC 4.3.1.19). Catalysed by threonine dehydratase: ilvA.
- (S)-1-Pyrroline-5-carboxylate => L-Proline. L-Proline + NAD+ <=> (S)-1-Pyrroline-5-carboxylate + NADH + H+ (R01248, EC 1.5.1.2). Catalysed by pyrroline-5-carboxylate reductase: proC.
- O-Phospho-L-serine => L-Cysteine. O-Phospho-L-serine + Hydrogen sulfide <=> L-Cysteine + Orthophosphate (R07274, EC 2.5.1.47). Catalysed by cysteine synthase: cysK.
- O-Acetyl-L-serine => S-Sulfo-L-cysteine. O-Acetyl-L-serine + Thiosulfate <=> S-Sulfo-L-cysteine + Acetate (R03132, EC 2.5.1.144). Catalysed by S-sulfo-L-cysteine synthase (O-acetyl-L-serine-dependent): cysM (R0137_12730).
- L-Histidinol => L-Histidine. L-Histidinol + 2 NAD+ + H2O <=> L-Histidine + 2 NADH + 2 H+ (R01158, EC 1.1.1.23). Catalysed by histidinol dehydrogenase: hisD.
- L-Leucine <=> 4-Methyl-2-oxopentanoate. L-Leucine + 2-Oxoglutarate <=> 4-Methyl-2-oxopentanoate + L-Glutamate (R01090, EC 2.6.1.42). Catalysed by branched-chain amino acid aminotransferase: R0137_02125.

## Modules complete in this genome
- Valine/isoleucine biosynthesis, pyruvate => valine / 2-oxobutanoate => isoleucine (M00019)
- Serine biosynthesis, glycerate-3P => serine (M00020)
- Cysteine biosynthesis, serine => cysteine (M00021)
- Shikimate pathway, phosphoenolpyruvate + erythrose-4P => chorismate (M00022)
- Tryptophan biosynthesis, chorismate => tryptophan (M00023)
- Histidine biosynthesis, PRPP => histidine (M00026)
- Ornithine biosynthesis, glutamate => ornithine (M00028)
- Citrate cycle, first carbon oxidation, oxaloacetate => 2-oxoglutarate (M00010)
- Glycolysis, core module involving three-carbon compounds (M00002)
- Pentose phosphate pathway, non-oxidative phase, fructose-6P => ribose-5P (M00007)
- Proline biosynthesis, glutamate => proline (M00015)
- Lysine biosynthesis, succinyl-DAP pathway, aspartate => lysine (M00016)
- Isoleucine biosynthesis, threonine => 2-oxobutanoate => isoleucine (M00570)
- Leucine biosynthesis, 2-oxoisovalerate => 2-oxoisocaproate (M00432)
- Arginine biosynthesis, ornithine => arginine (M00844)
